One subsystem of HOT1A3_DRAM_genome_annotated_KO_2023_05_03_10_00_30_gapfill_model_SEED_model (wosnat/HOT1A3-model), a genome-scale metabolic model of an organism or community that the file does not name: 3 reactions and 1 gene.
The model file names no subsystems; reactions are grouped by the subsystem or pathway that their identifiers have in BiGG, VMH, KEGG or MetaCyc, so a group may be only a fragment of its pathway.

- Acetyl-CoA + (+)-7-Isojasmonic acid CoA -> CoA + 3-Oxo-OPC4-CoA in the cytosol_0. rxn07689 (EC 2.3.1.16), encoded by ACZ81_RS02645.
- Acetyl-CoA + OPC6-CoA -> CoA + 3-Oxo-OPC8-CoA in the cytosol_0. rxn07681 (EC 2.3.1.16), encoded by ACZ81_RS02645.
- Acetyl-CoA + OPC4-CoA -> CoA + 3-Oxo-OPC6-CoA in the cytosol_0. rxn07685 (EC 2.3.1.16), encoded by ACZ81_RS02645.

Subsystem: alpha-Linolenic acid metabolism